Pathway: Biosynthesis of amino acids - Flavobacterium okayamense
KEGG pathway fok01230
Organism: Flavobacterium okayamense (Prokaryotes > Bacteria > Bacteroidota > Flavobacterium)
The steps and any description are KEGG's general ones. This genome's genes are matched to them by orthology.
Only part of this genome's gene assignments is listed here.
Class: Pathway map

Histidine biosynthesis, PRPP => histidine (module M00026, complete in this genome)
1. 5-Phospho-alpha-D-ribose 1-diphosphate => 1-(5-Phospho-D-ribosyl)-ATP. 1-(5-Phospho-D-ribosyl)-ATP + Diphosphate <=> ATP + 5-Phospho-alpha-D-ribose 1-diphosphate (R01071, EC 2.4.2.17). Catalysed by ATP phosphoribosyltransferase: hisG (KK2020170_16340).
2. 1-(5-Phospho-D-ribosyl)-ATP => Phosphoribosyl-AMP. 1-(5-Phospho-D-ribosyl)-ATP + H2O <=> Phosphoribosyl-AMP + Diphosphate (R04035, EC 3.6.1.31). Catalysed by phosphoribosyl-AMP cyclohydrolase / phosphoribosyl-ATP pyrophosphohydrolase: hisIE (KK2020170_16410).
3. Phosphoribosyl-AMP => 5-(5-Phospho-D-ribosylaminoformimino)-1-(5-phosphoribosyl)-imidazole-4-carboxamide. Phosphoribosyl-AMP + H2O <=> 5-(5-Phospho-D-ribosylaminoformimino)-1-(5-phosphoribosyl)-imidazole-4-carboxamide (R04037, EC 3.5.4.19). Catalysed by phosphoribosyl-AMP cyclohydrolase / phosphoribosyl-ATP pyrophosphohydrolase: hisIE.
4. 5-(5-Phospho-D-ribosylaminoformimino)-1-(5-phosphoribosyl)-imidazole-4-carboxamide <=> N-(5'-Phospho-D-1'-ribulosylformimino)-5-amino-1-(5''-phospho-D-ribosyl)-4-imidazolecarboxamide (R04640, EC 5.3.1.16). Catalysed by phosphoribosylformimino-5-aminoimidazole carboxamide ribotide isomerase: hisA (KK2020170_16390).
5. N-(5'-Phospho-D-1'-ribulosylformimino)-5-amino-1-(5''-phospho-D-ribosyl)-4-imidazolecarboxamide => D-erythro-1-(Imidazol-4-yl)glycerol 3-phosphate. N-(5'-Phospho-D-1'-ribulosylformimino)-5-amino-1-(5''-phospho-D-ribosyl)-4-imidazolecarboxamide + L-Glutamine <=> D-erythro-1-(Imidazol-4-yl)glycerol 3-phosphate + 1-(5'-Phosphoribosyl)-5-amino-4-imidazolecarboxamide + L-Glutamate (R04558, EC 4.3.2.10). Catalysed by imidazole glycerol-phosphate synthase subunit HisF: hisF (KK2020170_16400); imidazole glycerol-phosphate synthase subunit HisH: hisH (KK2020170_16380).
6. D-erythro-1-(Imidazol-4-yl)glycerol 3-phosphate => 3-(Imidazol-4-yl)-2-oxopropyl phosphate. D-erythro-1-(Imidazol-4-yl)glycerol 3-phosphate <=> 3-(Imidazol-4-yl)-2-oxopropyl phosphate + H2O (R03457, EC 4.2.1.19). Catalysed by imidazoleglycerol-phosphate dehydratase / histidinol-phosphatase: hisB (KK2020170_16370).
7. 3-(Imidazol-4-yl)-2-oxopropyl phosphate => L-Histidinol phosphate. L-Histidinol phosphate + 2-Oxoglutarate <=> 3-(Imidazol-4-yl)-2-oxopropyl phosphate + L-Glutamate (R03243, EC 2.6.1.9). Catalysed by histidinol-phosphate aminotransferase: hisC (KK2020170_16360).
8. L-Histidinol phosphate => L-Histidinol. L-Histidinol phosphate + H2O <=> L-Histidinol + Orthophosphate (R03013, EC 3.1.3.15). Catalysed by imidazoleglycerol-phosphate dehydratase / histidinol-phosphatase: hisB.
9. L-Histidinol => L-Histidinal. L-Histidinol + NAD+ <=> L-Histidinal + NADH + H+ (R03012, EC 1.1.1.23). Catalysed by histidinol dehydrogenase: hisD (KK2020170_16350).
10. L-Histidinal => L-Histidine. L-Histidinal + H2O + NAD+ <=> L-Histidine + NADH + H+ (R01163, EC 1.1.1.23). Catalysed by histidinol dehydrogenase: hisD.

Tryptophan biosynthesis, chorismate => tryptophan (module M00023, complete in this genome)
1. Chorismate => Anthranilate. Chorismate + Ammonia <=> Anthranilate + Pyruvate + H2O (R00985, EC 4.1.3.27). Catalysed by anthranilate synthase component I: trpE (KK2020170_21370); anthranilate synthase component II: pabA (KK2020170_21380). Alternatively: Chorismate + L-Glutamine <=> Anthranilate + Pyruvate + L-Glutamate (R00986, EC 4.1.3.27). Catalysed by anthranilate synthase component I: trpE; anthranilate synthase component II: pabA.
2. Anthranilate => N-(5-Phospho-D-ribosyl)anthranilate. N-(5-Phospho-D-ribosyl)anthranilate + Diphosphate <=> Anthranilate + 5-Phospho-alpha-D-ribose 1-diphosphate (R01073, EC 2.4.2.18). Catalysed by anthranilate phosphoribosyltransferase: trpD (KK2020170_21390).
3. N-(5-Phospho-D-ribosyl)anthranilate <=> 1-(2-Carboxyphenylamino)-1-deoxy-D-ribulose 5-phosphate (R03509, EC 5.3.1.24). Catalysed by phosphoribosylanthranilate isomerase: trpF (KK2020170_21410).
4. 1-(2-Carboxyphenylamino)-1-deoxy-D-ribulose 5-phosphate => Indoleglycerol phosphate. 1-(2-Carboxyphenylamino)-1-deoxy-D-ribulose 5-phosphate <=> Indoleglycerol phosphate + CO2 + H2O (R03508, EC 4.1.1.48). Catalysed by indole-3-glycerol phosphate synthase: trpC (KK2020170_21400).
5. Indoleglycerol phosphate => L-Tryptophan. L-Serine + Indoleglycerol phosphate <=> L-Tryptophan + D-Glyceraldehyde 3-phosphate + H2O (R02722, EC 4.2.1.20). Catalysed by tryptophan synthase alpha chain: trpA (KK2020170_21430); tryptophan synthase beta chain: trpB (KK2020170_21420).

Glycolysis, core module involving three-carbon compounds (module M00002, complete in this genome)
1. Glycerone phosphate <=> D-Glyceraldehyde 3-phosphate. D-Glyceraldehyde 3-phosphate <=> Glycerone phosphate (R01015, EC 5.3.1.1). Catalysed by triosephosphate isomerase (TIM): tpiA (KK2020170_17580).
2. D-Glyceraldehyde 3-phosphate <=> 3-Phospho-D-glyceroyl phosphate. D-Glyceraldehyde 3-phosphate + Orthophosphate + NAD+ <=> 3-Phospho-D-glyceroyl phosphate + NADH + H+ (R01061, EC 1.2.1.12). Catalysed by glyceraldehyde 3-phosphate dehydrogenase (phosphorylating): gapA2 (KK2020170_00100), gapA1 (KK2020170_13290), gapA3 (KK2020170_20350).
3. 3-Phospho-D-glyceroyl phosphate <=> 3-Phospho-D-glycerate. ATP + 3-Phospho-D-glycerate <=> ADP + 3-Phospho-D-glyceroyl phosphate (R01512, EC 2.7.2.3). Catalysed by phosphoglycerate kinase: pgk (KK2020170_06560).
4. 3-Phospho-D-glycerate <=> 2-Phospho-D-glycerate. 2-Phospho-D-glycerate <=> 3-Phospho-D-glycerate (R01518, EC 5.4.2.12). Catalysed by 2,3-bisphosphoglycerate-independent phosphoglycerate mutase: gpmI (KK2020170_02730).
5. 2-Phospho-D-glycerate <=> Phosphoenolpyruvate. 2-Phospho-D-glycerate <=> Phosphoenolpyruvate + H2O (R00658, EC 4.2.1.11). Catalysed by enolase 1/2/3: eno (KK2020170_01620).
6. Phosphoenolpyruvate => Pyruvate. ATP + Pyruvate <=> ADP + Phosphoenolpyruvate (R00200, EC 2.7.1.40). Catalysed by pyruvate kinase: pykA (KK2020170_05610).

Citrate cycle, first carbon oxidation, oxaloacetate => 2-oxoglutarate (module M00010, complete in this genome)
1. Oxaloacetate + Acetyl-CoA => Citrate. Citrate + CoA <=> Acetyl-CoA + H2O + Oxaloacetate (R00351, EC 2.3.3.1). Catalysed by citrate synthase: gltA (KK2020170_01610).
2. Citrate => Isocitrate. Citrate <=> cis-Aconitate + H2O (R01325, EC 4.2.1.3). Catalysed by aconitate hydratase: acnA (KK2020170_00150). Then: Isocitrate <=> cis-Aconitate + H2O (R01900, EC 4.2.1.3). Catalysed by aconitate hydratase: acnA. Alternatively: Citrate <=> Isocitrate (R01324, EC 4.2.1.3). Catalysed by aconitate hydratase: acnA.
3. Isocitrate => 2-Oxoglutarate. Isocitrate + NADP+ <=> Oxalosuccinate + NADPH + H+ (R01899, EC 1.1.1.42). Catalysed by isocitrate dehydrogenase: leuB (KK2020170_11780), icd (KK2020170_16250). Then: Oxalosuccinate <=> 2-Oxoglutarate + CO2 (R00268, EC 1.1.1.42). Catalysed by isocitrate dehydrogenase: leuB, icd. Alternatively: Isocitrate + NADP+ <=> 2-Oxoglutarate + CO2 + NADPH + H+ (R00267, EC 1.1.1.42). Catalysed by isocitrate dehydrogenase: leuB, icd.

Pentose phosphate pathway, non-oxidative phase, fructose-6P => ribose-5P (module M00007, complete in this genome)
1. D-Fructose 6-phosphate + D-Glyceraldehyde 3-phosphate <=> D-Erythrose 4-phosphate + D-Xylulose 5-phosphate. Reaction R01067.
2. D-Erythrose 4-phosphate + D-Fructose 6-phosphate <=> Sedoheptulose 7-phosphate + D-Glyceraldehyde 3-phosphate. Sedoheptulose 7-phosphate + D-Glyceraldehyde 3-phosphate <=> D-Erythrose 4-phosphate + D-Fructose 6-phosphate (R08575, EC 2.2.1.2). Catalysed by transaldolase: tal (KK2020170_19150).
3. Sedoheptulose 7-phosphate + D-Glyceraldehyde 3-phosphate <=> D-Ribose 5-phosphate + D-Xylulose 5-phosphate. Reaction R01641.
4. D-Xylulose 5-phosphate <=> D-Ribulose 5-phosphate. D-Ribulose 5-phosphate <=> D-Xylulose 5-phosphate (R01529, EC 5.1.3.1). Catalysed by ribulose-phosphate 3-epimerase: rpe (KK2020170_02230).
5. D-Ribulose 5-phosphate <=> D-Ribose 5-phosphate. D-Ribose 5-phosphate <=> D-Ribulose 5-phosphate (R01056, EC 5.3.1.6). Catalysed by ribose 5-phosphate isomerase B: rpiB (KK2020170_06800).

Lysine biosynthesis, succinyl-DAP pathway, aspartate => lysine (module M00016, partly present)
1. L-Aspartate => 4-Phospho-L-aspartate. ATP + L-Aspartate <=> ADP + 4-Phospho-L-aspartate (R00480, EC 2.7.2.4). Catalysed by aspartate kinase: lysC (KK2020170_04390); bifunctional aspartokinase / homoserine dehydrogenase 1: thrA (KK2020170_10610).
2. 4-Phospho-L-aspartate => L-Aspartate 4-semialdehyde. L-Aspartate 4-semialdehyde + Orthophosphate + NADP+ <=> 4-Phospho-L-aspartate + NADPH + H+ (R02291, EC 1.2.1.11). Catalysed by aspartate-semialdehyde dehydrogenase: asd (KK2020170_04720).
3. L-Aspartate 4-semialdehyde => (2S,4S)-4-Hydroxy-2,3,4,5-tetrahydrodipicolinate. L-Aspartate 4-semialdehyde + Pyruvate <=> (2S,4S)-4-Hydroxy-2,3,4,5-tetrahydrodipicolinate + H2O (R10147, EC 4.3.3.7). Catalysed by 4-hydroxy-tetrahydrodipicolinate synthase: dapA (KK2020170_23700).
4. (2S,4S)-4-Hydroxy-2,3,4,5-tetrahydrodipicolinate => 2,3,4,5-Tetrahydrodipicolinate. 2,3,4,5-Tetrahydrodipicolinate + NAD+ + H2O <=> (2S,4S)-4-Hydroxy-2,3,4,5-tetrahydrodipicolinate + NADH + H+ (R04198, EC 1.17.1.8). Catalysed by 4-hydroxy-tetrahydrodipicolinate reductase: dapB (KK2020170_13500). Alternatively: 2,3,4,5-Tetrahydrodipicolinate + NADP+ + H2O <=> (2S,4S)-4-Hydroxy-2,3,4,5-tetrahydrodipicolinate + NADPH + H+ (R04199, EC 1.17.1.8). Catalysed by 4-hydroxy-tetrahydrodipicolinate reductase: dapB.
5. 2,3,4,5-Tetrahydrodipicolinate => N-Succinyl-2-L-amino-6-oxoheptanedioate. Succinyl-CoA + 2,3,4,5-Tetrahydrodipicolinate + H2O <=> CoA + N-Succinyl-2-L-amino-6-oxoheptanedioate (R04365, EC 2.3.1.117). Catalysed by 2,3,4,5-tetrahydropyridine-2,6-dicarboxylate N-succinyltransferase: dapD (KK2020170_15520).
6. N-Succinyl-2-L-amino-6-oxoheptanedioate => N-Succinyl-LL-2,6-diaminoheptanedioate. N-Succinyl-LL-2,6-diaminoheptanedioate + 2-Oxoglutarate <=> N-Succinyl-2-L-amino-6-oxoheptanedioate + L-Glutamate (R04475, EC 2.6.1.17). Catalysed by acetylornithine/N-succinyldiaminopimelate aminotransferase: argD (KK2020170_15640).
7. N-Succinyl-LL-2,6-diaminoheptanedioate => LL-2,6-Diaminoheptanedioate. Reaction R02734.
8. LL-2,6-Diaminoheptanedioate <=> meso-2,6-Diaminoheptanedioate (R02735, EC 5.1.1.7). Catalysed by diaminopimelate epimerase: dapF (KK2020170_00080).
9. meso-2,6-Diaminoheptanedioate => L-Lysine. meso-2,6-Diaminoheptanedioate <=> L-Lysine + CO2 (R00451, EC 4.1.1.20). Catalysed by diaminopimelate decarboxylase: KK2020170_24070.

Shikimate pathway, phosphoenolpyruvate + erythrose-4P => chorismate (module M00022, partly present)
1. Phosphoenolpyruvate + D-Erythrose 4-phosphate => 2-Dehydro-3-deoxy-D-arabino-heptonate 7-phosphate. Reaction R01826.
2. 2-Dehydro-3-deoxy-D-arabino-heptonate 7-phosphate => 3-Dehydroquinate. 2-Dehydro-3-deoxy-D-arabino-heptonate 7-phosphate <=> 3-Dehydroquinate + Orthophosphate (R03083, EC 4.2.3.4). Catalysed by 3-dehydroquinate synthase: aroB (KK2020170_20090).
3. 3-Dehydroquinate => 3-Dehydroshikimate. 3-Dehydroquinate <=> 3-Dehydroshikimate + H2O (R03084, EC 4.2.1.10). Catalysed by 3-dehydroquinate dehydratase II: aroQ (KK2020170_25360).
4. 3-Dehydroshikimate => Shikimate. Reaction R02413.
5. Shikimate => Shikimate 3-phosphate. ATP + Shikimate <=> ADP + Shikimate 3-phosphate (R02412, EC 2.7.1.71). Catalysed by shikimate kinase: aroK (KK2020170_24980).
6. Shikimate 3-phosphate => 5-O-(1-Carboxyvinyl)-3-phosphoshikimate. Phosphoenolpyruvate + Shikimate 3-phosphate <=> Orthophosphate + 5-O-(1-Carboxyvinyl)-3-phosphoshikimate (R03460, EC 2.5.1.19). Catalysed by 3-phosphoshikimate 1-carboxyvinyltransferase: aroA (KK2020170_10820).
7. 5-O-(1-Carboxyvinyl)-3-phosphoshikimate => Chorismate. 5-O-(1-Carboxyvinyl)-3-phosphoshikimate <=> Chorismate + Orthophosphate (R01714, EC 4.2.3.5). Catalysed by chorismate synthase: aroC (KK2020170_19590).

Threonine biosynthesis, aspartate => homoserine => threonine (module M00018, partly present)
1. L-Aspartate => 4-Phospho-L-aspartate. Reaction R00480 (lysC, thrA), as in step 1 of module M00016.
2. 4-Phospho-L-aspartate => L-Aspartate 4-semialdehyde. Reaction R02291 (asd), as in step 2 of module M00016.
3. L-Aspartate 4-semialdehyde => L-Homoserine. L-Homoserine + NAD+ <=> L-Aspartate 4-semialdehyde + NADH + H+ (R01773, EC 1.1.1.3). Catalysed by bifunctional aspartokinase / homoserine dehydrogenase 1: thrA. Alternatively: L-Homoserine + NADP+ <=> L-Aspartate 4-semialdehyde + NADPH + H+ (R01775, EC 1.1.1.3). Catalysed by bifunctional aspartokinase / homoserine dehydrogenase 1: thrA.
4. L-Homoserine => O-Phospho-L-homoserine. Reaction R01771.
5. O-Phospho-L-homoserine => L-Threonine. Reaction R01466.

Serine biosynthesis, glycerate-3P => serine (module M00020, partly present)
1. 3-Phospho-D-glycerate <=> 3-Phosphonooxypyruvate. 3-Phospho-D-glycerate + NAD+ <=> 3-Phosphonooxypyruvate + NADH + H+ (R01513, EC 1.1.1.95). Catalysed by D-3-phosphoglycerate dehydrogenase / 2-oxoglutarate reductase: KK2020170_08430, serA (KK2020170_14750).
2. 3-Phosphonooxypyruvate <=> O-Phospho-L-serine. O-Phospho-L-serine + 2-Oxoglutarate <=> 3-Phosphonooxypyruvate + L-Glutamate (R04173, EC 2.6.1.52). Catalysed by phosphoserine aminotransferase: serC (KK2020170_14760).
3. O-Phospho-L-serine => L-Serine. Reaction R00582.

Formaldehyde assimilation, ribulose monophosphate pathway (module M00345, partly present)
1. D-Ribulose 5-phosphate + Formaldehyde <=> D-arabino-Hex-3-ulose 6-phosphate. Reaction R05338.
2. D-arabino-Hex-3-ulose 6-phosphate <=> D-Fructose 6-phosphate. Reaction R05339.
3. D-Fructose 6-phosphate <=> D-Fructose 1,6-bisphosphate. ATP + D-Fructose 6-phosphate <=> ADP + D-Fructose 1,6-bisphosphate (R00756, EC 2.7.1.11). Catalysed by 6-phosphofructokinase 1: pfkA (KK2020170_20360).
4. D-Fructose 1,6-bisphosphate <=> D-Glyceraldehyde 3-phosphate. D-Fructose 1,6-bisphosphate <=> Glycerone phosphate + D-Glyceraldehyde 3-phosphate (R01068, EC 4.1.2.13). Catalysed by fructose-bisphosphate aldolase, class II: fbaA (KK2020170_03520).

Further reactions
* N-Acetyl-L-glutamate 5-semialdehyde => N-Acetylornithine. N-Acetylornithine + 2-Oxoglutarate <=> N-Acetyl-L-glutamate 5-semialdehyde + L-Glutamate (R02283, EC 2.6.1.11). Catalysed by acetylornithine/N-succinyldiaminopimelate aminotransferase: argD.
* L-Methionine => S-Adenosyl-L-methionine. Orthophosphate + Diphosphate + S-Adenosyl-L-methionine <=> ATP + L-Methionine + H2O (R00177, EC 2.5.1.6). Catalysed by S-adenosylmethionine synthetase: metK (KK2020170_10580).
* L-Arginine => L-Ornithine + Urea. L-Arginine + H2O <=> L-Ornithine + Urea (R00551, EC 3.5.3.1). Catalysed by arginase: rocF (KK2020170_01600).
* (S)-1-Pyrroline-5-carboxylate => L-Proline. L-Proline + NADP+ <=> (S)-1-Pyrroline-5-carboxylate + NADPH + H+ (R01251, EC 1.5.1.2). Catalysed by pyrroline-5-carboxylate reductase: proC (KK2020170_24200).
* Prephenate => Phenylpyruvate. Prephenate <=> Phenylpyruvate + H2O + CO2 (R01373, EC 4.2.1.51). Catalysed by prephenate dehydratase: pheA (KK2020170_10750).
* Phenylpyruvate => L-Phenylalanine. L-Phenylalanine + 2-Oxoglutarate <=> Phenylpyruvate + L-Glutamate (R00694, EC 2.6.1.1, 2.6.1.9). Catalysed by aspartate aminotransferase: aspC1 (KK2020170_03010), aspC2 (KK2020170_16060); histidinol-phosphate aminotransferase: hisC.
* 3-(4-Hydroxyphenyl)pyruvate => L-Tyrosine. L-Tyrosine + 2-Oxoglutarate <=> 3-(4-Hydroxyphenyl)pyruvate + L-Glutamate (R00734, EC 2.6.1.1, 2.6.1.9). Catalysed by aspartate aminotransferase: aspC1, aspC2; histidinol-phosphate aminotransferase: hisC.
* L-Arogenate => L-Phenylalanine. L-Arogenate <=> L-Phenylalanine + H2O + CO2 (R00691, EC 4.2.1.51). Catalysed by prephenate dehydratase: pheA.
* L-Serine => O-Acetyl-L-serine. L-Serine + Acetyl-CoA <=> O-Acetyl-L-serine + CoA (R00586, EC 2.3.1.30). Catalysed by serine O-acetyltransferase: KK2020170_01020.
* L-Serine + L-Homocysteine => L-Cystathionine. L-Serine + L-Homocysteine <=> L-Cystathionine + H2O (R01290, EC 4.2.1.22). Catalysed by cystathionine beta-synthase: KK2020170_20640.
* D-Ribose 5-phosphate => 5-Phospho-alpha-D-ribose 1-diphosphate. ATP + D-Ribose 5-phosphate <=> AMP + 5-Phospho-alpha-D-ribose 1-diphosphate (R01049, EC 2.7.6.1). Catalysed by ribose-phosphate pyrophosphokinase: prsA (KK2020170_05070).
* L-Aspartate <=> Oxaloacetate. L-Aspartate + 2-Oxoglutarate <=> Oxaloacetate + L-Glutamate (R00355, EC 2.6.1.1). Catalysed by aspartate aminotransferase: aspC1, aspC2.
* L-Aspartate => L-Asparagine. ATP + L-Aspartate + L-Glutamine + H2O <=> AMP + Diphosphate + L-Asparagine + L-Glutamate (R00578, EC 6.3.5.4). Catalysed by asparagine synthase (glutamine-hydrolysing): asnB (KK2020170_15950).
* L-Glutamate => L-Glutamine. ATP + L-Glutamate + Ammonia <=> ADP + Orthophosphate + L-Glutamine (R00253, EC 6.3.1.2). Catalysed by glutamine synthetase: glnA (KK2020170_24330).
* L-Threonine <=> Glycine. L-Threonine <=> Glycine + Acetaldehyde (R00751, EC 4.1.2.48). Catalysed by threonine aldolase: ltaE (KK2020170_20670).
* Glycine <=> L-Serine. 5,10-Methylenetetrahydrofolate + Glycine + H2O <=> Tetrahydrofolate + L-Serine (R00945, EC 2.1.2.1). Catalysed by glycine hydroxymethyltransferase: glyA (KK2020170_23350).
* L-Serine => Pyruvate. L-Serine <=> Pyruvate + Ammonia (R00220, EC 4.3.1.17). Catalysed by L-serine dehydratase: sdaA (KK2020170_19070).
* (S)-1-Pyrroline-5-carboxylate => L-Proline. L-Proline + NAD+ <=> (S)-1-Pyrroline-5-carboxylate + NADH + H+ (R01248, EC 1.5.1.2). Catalysed by pyrroline-5-carboxylate reductase: proC.
* L-Phenylalanine => L-Tyrosine. Tetrahydrobiopterin + L-Phenylalanine + Oxygen <=> Dihydrobiopterin + L-Tyrosine + H2O (R01795, EC 1.14.16.1). Catalysed by phenylalanine-4-hydroxylase: phhA (KK2020170_12730).
* L-Histidinol => L-Histidine. L-Histidinol + 2 NAD+ + H2O <=> L-Histidine + 2 NADH + 2 H+ (R01158, EC 1.1.1.23). Catalysed by histidinol dehydrogenase: hisD.

Modules complete in this genome
* Tryptophan biosynthesis, chorismate => tryptophan (M00023)
* Histidine biosynthesis, PRPP => histidine (M00026)
* Citrate cycle, first carbon oxidation, oxaloacetate => 2-oxoglutarate (M00010)
* Glycolysis, core module involving three-carbon compounds (M00002)
* PRPP biosynthesis, ribose-5P => PRPP (M00005)
* Pentose phosphate pathway, non-oxidative phase, fructose-6P => ribose-5P (M00007)
